Generated from BioCyc Pathway/Genome Database (SystemsBioinformatics/pub-data): dTDP-L-rhamnose biosynthesis
Organism: Lactiplantibacillus plantarum WCFS1
4 reactions and 4 genes.
The model file names no subsystems; reactions are grouped by the subsystem or pathway that their identifiers have in BiGG, VMH, KEGG or MetaCyc, so a group may be only a fragment of its pathway.

1. dTTP:alpha-D-glucose-1-phosphate thymidylyltransferase, EC 2.7.7.24
   alpha-D-glucopyranose 1-phosphate + dTTP + H+ => dTDP-alpha-D-glucose + diphosphate  (CCO-CYTOSOL)
   Genes: lp_1186
   Note: BIOCYC: DTDPGLUCOSEPP-RXN

2. dTDPglucose 4,6-hydro-lyase, EC 4.2.1.46
   dTDP-alpha-D-glucose => dTDP-4-dehydro-6-deoxy-alpha-D-glucopyranose + H2O  (CCO-CYTOSOL)
   Genes: lp_1189
   Note: BIOCYC: DTDPGLUCDEHYDRAT-RXN

3. dTDP-4-dehydro-6-deoxy-D-glucose 3,5-epimerase, EC 5.1.3.13
   dTDP-4-dehydro-6-deoxy-alpha-D-glucopyranose => dTDP-4-dehydro-beta-L-rhamnose  (CCO-CYTOSOL)
   Genes: lp_1188
   Note: BIOCYC: DTDPDEHYDRHAMEPIM-RXN

4. dTDP-6-deoxy-L-mannose:NADP+ 4-oxidoreductase, EC 1.1.1.133
   dTDP-4-dehydro-beta-L-rhamnose + NADPH + H+ => dTDP-beta-L-rhamnose + NADP+  (CCO-CYTOSOL)
   Genes: lp_1190
   Note: BIOCYC: DTDPDEHYRHAMREDUCT-RXN

Genes: lp_1190, lp_1189, lp_1188, lp_1186